One subsystem of Path2Models BMID000000142352, a genome-scale metabolic model of Pseudomonas sp. UW4: 26 reactions and 20 genes.
The model assigns no subsystems; reactions are grouped by the KEGG pathway of their KEGG reaction, so a group may be only a fragment of its pathway. Arrows are two-way because the pipeline did not curate directions.

1. 5,10-Methylenetetrahydrofolate:dUMP C-methyltransferase, EC 2.1.1.45
   (6R)-5,10-methylenetetrahydrofolate + dUMP ⇌ dTMP + dihydrofolate(2-)  (intracellular)
   Genes: PputUW4_05168

2. 5,6,7,8-tetrahydrofolate:NAD+ oxidoreductase, EC 1.5.1.3
   H(+) + NADH(2-) + dihydrofolate(2-) ⇌ (6S)-5,6,7,8-tetrahydrofolate + NAD(+)  (intracellular)
   Genes: PputUW4_00811 or PputUW4_05157

3. dihydrofolate:NAD+ oxidoreductase, EC 1.5.1.3
   H(+) + NADH(2-) + folate ⇌ dihydrofolate(2-) + NAD(+)  (intracellular)
   Genes: PputUW4_05157

4. 5,6,7,8-tetrahydrofolate:NADP+ oxidoreductase, EC 1.5.1.3
   H(+) + dihydrofolate(2-) + NADPH ⇌ NADP(+) + (6S)-5,6,7,8-tetrahydrofolate  (intracellular)
   Genes: PputUW4_00811 or PputUW4_05157

5. dihydrofolate:NADP+ oxidoreductase, EC 1.5.1.3
   H(+) + NADPH + folate ⇌ dihydrofolate(2-) + NADP(+)  (intracellular)
   Genes: PputUW4_05157

6. 5-methyltetrahydrofolate:NADP+ oxidoreductase, EC 1.5.1.20, 1.7.99.5
   H(+) + (6R)-5,10-methylenetetrahydrofolate + NADPH ⇌ 5-methyltetrahydrofolate(2-) + NADP(+)  (intracellular)
   Genes: PputUW4_05079

7. 5-Methyltetrahydrofolate:L-homocysteine S-methyltransferase, EC 2.1.1.13, 2.1.1.14
   L-methionine zwitterion + (6S)-5,6,7,8-tetrahydrofolate ⇌ homocysteine zwitterion + 5-methyltetrahydrofolate(2-)  (intracellular)
   Genes: PputUW4_02354 or PputUW4_02038

8. 5-methyltetrahydrofolate:NAD+ oxidoreductase, EC 1.5.1.20
   H(+) + NADH(2-) + (6R)-5,10-methylenetetrahydrofolate ⇌ 5-methyltetrahydrofolate(2-) + NAD(+)  (intracellular)
   Genes: PputUW4_05079

9. 5-methyltetrahydrofolate:ferredoxin oxidoreductase, EC 1.5.7.1
   2 H(+) + 2 reduced ferredoxin + (6R)-5,10-methylenetetrahydrofolate ⇌ 2 oxidized ferredoxin + 5-methyltetrahydrofolate(2-)  (intracellular)
   Genes: PputUW4_05079

10. 5,6,7,8-tetrahydrofolate:NAD+ oxidoreductase, EC 1.5.1.3
   2 H(+) + 2 NADH(2-) + folate ⇌ (6S)-5,6,7,8-tetrahydrofolate + 2 NAD(+)  (intracellular)
   Genes: PputUW4_05157

11. 5,10-methylenetetrahydrofolate:NAD+ oxidoreductase, EC 1.5.1.15, 1.5.1.5
   (6R)-5,10-methylenetetrahydrofolate + NAD(+) ⇌ NADH(2-) + (6R)-5,10-methenyltetrahydrofolate  (intracellular)
   Genes: PputUW4_01708

12. R04326, EC 2.1.2.2
   H2O + N(1)-(5-phospho-D-ribosyl)glycinamide(1-) + (6R)-5,10-methenyltetrahydrofolate ⇌ 2 H(+) + N(2)-formyl-N(1)-(5-phospho-D-ribosyl)glycinamide(2-) + (6S)-5,6,7,8-tetrahydrofolate  (intracellular)
   Genes: PputUW4_00977 or PputUW4_03785

13. 10-Formyltetrahydrofolate:5'-phosphoribosylglycinamide formyltransferase, EC 2.1.2.2
   H(+) + N(2)-formyl-N(1)-(5-phospho-D-ribosyl)glycinamide(2-) + (6S)-5,6,7,8-tetrahydrofolate ⇌ 10-formyltetrahydrofolate(2-) + N(1)-(5-phospho-D-ribosyl)glycinamide(1-)  (intracellular)
   Genes: PputUW4_00977 or PputUW4_03785 or PputUW4_00547

14. 10-Formyltetrahydrofolate:5'-phosphoribosyl-5-amino-4-imidazolecarboxamide formyltransferase, EC 2.1.2.3
   10-formyltetrahydrofolate(2-) + 5-amino-1-(5-phospho-D-ribosyl)imidazole-4-carboxamide(2-) ⇌ 5-formamido-1-(5-phospho-D-ribosyl)imidazole-4-carboxamide(2-) + (6S)-5,6,7,8-tetrahydrofolate  (intracellular)
   Genes: PputUW4_00547 or PputUW4_00977 or PputUW4_03785

15. 5,10-Methylenetetrahydrofolate:glycine hydroxymethyltransferase, EC 2.1.2.1
   (6R)-5,10-methylenetetrahydrofolate + H2O + glycine ⇌ L-serine + (6S)-5,6,7,8-tetrahydrofolate  (intracellular)
   Genes: PputUW4_01863 or PputUW4_04696 or PputUW4_05012 or PputUW4_04283 or PputUW4_05230

16. S-aminomethyldihydrolipoylprotein:(6S)-tetrahydrofolate aminomethyltransferase (ammonia-forming), EC 2.1.2.10
   NH4(+) + dihydrolipoylprotein + (6R)-5,10-methylenetetrahydrofolate ⇌ (6S)-5,6,7,8-tetrahydrofolate + S(8)-aminomethyldihydrolipoylprotein  (intracellular)
   Genes: PputUW4_04283 or PputUW4_05230 or PputUW4_01863 or PputUW4_04696 or PputUW4_05012

17. 10-Formyltetrahydrofolate amidohydrolase, EC 3.5.1.10
   H2O + 10-formyltetrahydrofolate(2-) ⇌ H(+) + formate + (6S)-5,6,7,8-tetrahydrofolate  (intracellular)
   Genes: PputUW4_04324 or PputUW4_05007

18. Formate:tetrahydrofolate ligase (ADP-forming), EC 3.5.4.9, 6.3.4.3
   ATP + formate + (6S)-5,6,7,8-tetrahydrofolate ⇌ 10-formyltetrahydrofolate(2-) + ADP + phosphate  (intracellular)
   Genes: PputUW4_00547 or PputUW4_00977 or PputUW4_03785

19. 5,10-Methenyltetrahydrofolate 5-hydrolase (decyclizing), EC 3.5.4.9, 6.3.4.3
   H2O + (6R)-5,10-methenyltetrahydrofolate ⇌ H(+) + 10-formyltetrahydrofolate(2-)  (intracellular)
   Genes: PputUW4_01708

20. 10-Formyltetrahydrofolate:L-methionyl-tRNA N-formyltransferase, EC 2.1.2.9
   (6S)-5,6,7,8-tetrahydrofolate + N-formylmethionyl-tRNA(fMet) ⇌ 10-formyltetrahydrofolate(2-) + Met-tRNA(Met)  (intracellular)
   Genes: PputUW4_00015

21. 5,6,7,8-tetrahydrofolate:NADP+ oxidoreductase, EC 1.5.1.3
   2 H(+) + 2 NADPH + folate ⇌ 2 NADP(+) + (6S)-5,6,7,8-tetrahydrofolate  (intracellular)
   Genes: PputUW4_05157

22. 5,10-methylenetetrahydrofolate:NADP+ oxidoreductase, EC 1.5.1.5
   (6R)-5,10-methylenetetrahydrofolate + NADP(+) ⇌ (6R)-5,10-methenyltetrahydrofolate + NADPH  (intracellular)
   Genes: PputUW4_01708

23. 5-Formyltetrahydrofolate cyclo-ligase (ADP-forming), EC 6.3.3.2
   H(+) + ATP + 5-Formyltetrahydrofolate ⇌ H(+) + (6R)-5,10-methenyltetrahydrofolate + ADP + phosphate  (intracellular)
   Genes: PputUW4_05239

24. S-Aminomethyldihydrolipoylprotein:(6S)-tetrahydrofolate aminomethyltransferase (ammonia-forming), EC 2.1.2.10
   H2O + (6R)-5,10-methenyltetrahydrofolate ⇌ H(+) + 5-Formyltetrahydrofolate  (intracellular)
   Genes: PputUW4_04283 or PputUW4_05230

25. 5-Formiminotetrahydrofolate:L-glutamate N-formiminotransferase, EC 2.1.2.5, 4.3.1.4
   L-glutamate + 5-formimidoyltetrahydrofolate(2-) ⇌ N-formimidoyl-L-glutamate(1-) + (6S)-5,6,7,8-tetrahydrofolate  (intracellular)
   Genes: PputUW4_00309

26. 5,10-Methylenetetrahydrofolate:D-alanine 2-hydroxymethyltransferase, EC 2.1.2.7
   D-alanine zwitterion + (6R)-5,10-methylenetetrahydrofolate + H2O ⇌ 2-methylserine zwitterion + (6S)-5,6,7,8-tetrahydrofolate  (intracellular)
   Genes: PputUW4_01863 or PputUW4_04283 or PputUW4_04696 or PputUW4_05012 or PputUW4_05230

Subsystem: One carbon pool by folate